One subsystem of KBase model GCF_000023245.1, a genome-scale metabolic model of Actinosynnema mirum DSM 43827: 9 reactions and 7 genes.
The model file names no subsystems; reactions are grouped by the subsystem or pathway that their identifiers have in BiGG, VMH, KEGG or MetaCyc, so a group may be only a fragment of its pathway.

1. (S)-2-Aceto-2-hydroxybutanoate:NADP+ oxidoreductase (isomerizing), EC 1.1.1.86, 5.4.99.3
   2-Aceto-2-hydroxybutanoate <=> (R)-3-Hydroxy-3-methyl-2-oxopentanoate  (cytosol)
   Genes: AMIR_RS29835
   KEGG R05069

2. (R)-2,3-Dihydroxy-3-methylpentanoate:NADP+ oxidoreductase (isomerizing), EC 1.1.1.86
   NADP + 2,3-Dihydroxy-3-methylvalerate <=> NADPH + H+ + (R)-3-Hydroxy-3-methyl-2-oxopentanoate  (cytosol)
   Genes: AMIR_RS29835
   KEGG R05068

3. L-Valine:pyruvate aminotransferase, EC 2.6.1.66
   Pyruvate + L-Valine <=> L-Alanine + 3-Methyl-2-oxobutanoate  (cytosol)
   Genes: AMIR_RS34180
   KEGG R01215

4. acetyl-CoA:3-methyl-2-oxobutanoate C-acetyltransferase (thioester-hydrolysing, carboxymethyl-forming), EC 2.3.3.13, 4.1.3.12
   H2O + Acetyl-CoA + 3-Methyl-2-oxobutanoate => CoA + H+ + 2-Isopropylmalate  (cytosol)
   Genes: AMIR_RS01095
   KEGG R01213

5. 2-Isopropylmalate hydro-lyase, EC 4.2.1.33
   2-Isopropylmalate <=> H2O + 2-Isopropylmaleate  (cytosol)
   Genes: AMIR_RS29755 or AMIR_RS29760 or (AMIR_RS29755 and AMIR_RS29760)
   KEGG R03968

6. 3-Isopropylmalate hydro-lyase, EC 4.2.1.33
   3-Isopropylmalate <=> H2O + 2-Isopropylmaleate  (cytosol)
   Genes: AMIR_RS29755 or AMIR_RS29760 or (AMIR_RS29755 and AMIR_RS29760)
   KEGG R04001

7. 3-Isopropylmalate:NAD+ oxidoreductase, EC 1.1.1.85
   NAD + 3-Isopropylmalate <=> NADH + H+ + 2-isopropyl-3-oxosuccinate  (cytosol)
   Genes: AMIR_RS29815
   KEGG R04426

8. (R)-2,3-Dihydroxy-3-methylpentanoate hydro-lyase, EC 4.2.1.9
   2,3-Dihydroxy-3-methylvalerate => H2O + 3MOP  (cytosol)
   Genes: AMIR_RS29860
   KEGG R05070

9. (R)-2,3-Dihydroxy-3-methylbutanoate:NADP+ oxidoreductase (isomerizing), EC 1.1.1.86
   NADP + 2,3-Dihydroxy-isovalerate <=> NADPH + H+ + 2-Oxo-3-hydroxyisovalerate  (cytosol)
   Genes: AMIR_RS29835
   KEGG R04440

Genes: AMIR_RS01095, AMIR_RS29835, AMIR_RS34180, AMIR_RS29755, AMIR_RS29760, AMIR_RS29815, AMIR_RS29860

Subsystem: Valine, leucine and isoleucine biosynthesis